One subsystem of Generic genome-scale metabolic model of Homo sapiens (QuantitativeBiology/ai-hackathon-humangem), a genome-scale metabolic model of Homo sapiens: 68 reactions and 9 genes.

1. Propanoyl-CoA hydrolase, EC 3.1.2.2
   H2O + propanoyl-CoA → CoA + H+ + propanoate  (cytosol)
   Genes: ACOT7
   Evidence: PMID 11013297, 11013297
   Rhea 40104, 40103; MetaNetX MNXR188790

2. Lauroyl-CoA hydrolase, EC 3.1.2.2
   H2O + lauroyl-CoA → CoA + H+ + lauric acid  (cytosol)
   Genes: ACOT1 or ACOT7 or BAAT or ACOT13
   Rhea 30135; MetaNetX MNXR190982

3. Tridecanoyl-CoA hydrolase, EC 3.1.2.2
   H2O + tridecanoyl-CoA → CoA + H+ + tridecylic acid  (cytosol)
   Genes: ACOT1 or ACOT7 or BAAT or ACOT13
   MetaNetX MNXR158255

4. Myristoyl-CoA hydrolase, EC 3.1.2.2
   H2O + myristoyl-CoA → CoA + H+ + myristic acid  (cytosol)
   Genes: ACOT1 or ACOT7 or BAAT or ACOT13 or THEM4
   Rhea 40119; MetaNetX MNXR190984

5. (9E)-tetradecenoyl-CoA hydrolase, EC 3.1.2.2
   (9E)-tetradecenoyl-CoA + H2O → (9E)-tetradecenoic acid + CoA + H+  (cytosol)
   Genes: ACOT1 or ACOT7 or BAAT or ACOT13 or THEM4

6. (7Z)-tetradecenoyl-CoA hydrolase, EC 3.1.2.2
   (7Z)-tetradecenoyl-CoA + H2O → (7Z)-tetradecenoic acid + CoA + H+  (cytosol)
   Genes: ACOT1 or ACOT7 or BAAT or ACOT13 or THEM4

7. 5-tetradecenoyl-CoA hydrolase, EC 3.1.2.2
   5-tetradecenoyl-CoA + H2O → CoA + H+ + physeteric acid  (cytosol)
   Genes: ACOT1 or ACOT7 or BAAT or THEM4
   MetaNetX MNXR158263

8. Pentadecanoyl-CoA hydrolase, EC 3.1.2.2
   H2O + pentadecanoyl-CoA → CoA + H+ + pentadecylic acid  (cytosol)
   Genes: ACOT1 or ACOT7 or BAAT or ACOT13 or THEM4

9. Palmitoyl-CoA hydrolase, EC 3.1.2.2
   H2O + palmitoyl-CoA → CoA + H+ + palmitate  (cytosol)
   Genes: ACOT1 or ACOT7 or BAAT or ACOT13 or THEM4
   Rhea 16645; KEGG R01274; MetaNetX MNXR190986

10. Palmitoleoyl-CoA hydrolase, EC 3.1.2.2
   H2O + palmitoleoyl-CoA → CoA + H+ + palmitolate  (cytosol)
   Genes: ACOT1 or ACOT7 or BAAT or ACOT13 or THEM4
   Rhea 40131; MetaNetX MNXR151192

11. 7-hexadecenoyl-CoA hydrolase, EC 3.1.2.2
   7-hexadecenoyl-CoA + H2O → 7-palmitoleic acid + CoA + H+  (cytosol)
   Genes: ACOT1 or ACOT7 or BAAT or ACOT13 or THEM4

12. Heptadecanoyl-CoA hydrolase, EC 3.1.2.2
   H2O + heptadecanoyl-CoA → CoA + H+ + margaric acid  (cytosol)
   Genes: ACOT1 or ACOT7 or BAAT or ACOT13 or THEM4
   MetaNetX MNXR158270

13. (10Z)-heptadecenoyl-CoA hydrolase, EC 3.1.2.2
   (10Z)-heptadecenoyl-CoA + H2O → (10Z)-heptadecenoic acid + CoA + H+  (cytosol)
   Genes: ACOT1 or ACOT7 or BAAT or THEM4

14. 9-heptadecenoyl-CoA hydrolase, EC 3.1.2.2
   9-heptadecenoyl-CoA + H2O → 9-heptadecylenic acid + CoA + H+  (cytosol)
   Genes: ACOT1 or ACOT7 or BAAT or ACOT13 or THEM4

15. Stearoyl-CoA hydrolase, EC 3.1.2.2
   H2O + stearoyl-CoA → CoA + H+ + stearate  (cytosol)
   Genes: ACOT1 or ACOT7 or BAAT or ACOT13 or THEM4
   Evidence: PMID 10092594, 9153233, 16103133, 16940157, 16103133, 16940157, 10578051, 16103133, 16940157, 16103133, 16940157, 16103133, 16940157, 16940157
   Rhea 30139; KEGG R08174; MetaNetX MNXR190988

16. (13Z)-octadecenoyl-CoA hydrolase, EC 3.1.2.2
   (13Z)-octadecenoyl-CoA + H2O → (13Z)-octadecenoic acid + CoA + H+  (cytosol)
   Genes: ACOT1 or ACOT7 or BAAT or ACOT13 or THEM4

17. Cis-vaccenoyl-CoA hydrolase, EC 3.1.2.2
   cis-vaccenoyl-CoA + H2O → cis-vaccenic acid + CoA + H+  (cytosol)
   Genes: ACOT1 or ACOT7 or BAAT or ACOT13 or THEM4

18. Oleoyl-CoA hydrolase, EC 3.1.2.2
   H2O + oleoyl-CoA → CoA + H+ + oleate  (cytosol)
   Genes: ACOT1 or ACOT7 or BAAT or ACOT13 or THEM4
   Rhea 40139; KEGG R08176; MetaNetX MNXR180668

19. (9E)-octadecenoyl-CoA hydrolase, EC 3.1.2.2
   (9E)-octadecenoyl-CoA + H2O → CoA + elaidate + H+  (cytosol)
   Genes: ACOT1 or ACOT7 or BAAT or ACOT13 or THEM4

20. (7Z)-octadecenoyl-CoA hydrolase, EC 3.1.2.2
   (7Z)-octadecenoyl-CoA + H2O → (7Z)-octadecenoic acid + CoA + H+  (cytosol)
   Genes: ACOT1 or ACOT7 or BAAT or ACOT13 or THEM4
   MetaNetX MNXR158287

21. (6Z,9Z)-octadecadienoyl-CoA hydrolase, EC 3.1.2.2
   (6Z,9Z)-octadecadienoyl-CoA + H2O → (6Z,9Z)-octadecadienoic acid + CoA + H+  (cytosol)
   Genes: ACOT1 or ACOT7 or BAAT or ACOT13 or THEM4

22. Nonadecanoyl-CoA hydrolase, EC 3.1.2.2
   H2O + nonadecanoyl-CoA → CoA + H+ + nonadecylic acid  (cytosol)
   Genes: ACOT1 or BAAT or ACOT6
   MetaNetX MNXR158291

23. Eicosanoyl-CoA hydrolase, EC 3.1.2.2
   eicosanoyl-CoA + H2O → CoA + eicosanoate + H+  (cytosol)
   Genes: ACOT1 or BAAT or ACOT6
   Evidence: PMID 10092594, 9153233, 16103133, 16940157, 16103133, 16940157, 10578051, 16103133, 16940157, 16103133, 16940157, 16103133, 16940157, 16940157
   Rhea 40148, 40147; KEGG R08175; MetaNetX MNXR188754

24. (13Z)-eicosenoyl-CoA hydrolase, EC 3.1.2.2
   (13Z)-eicosenoyl-CoA + H2O → (13Z)-eicosenoic acid + CoA + H+  (cytosol)
   Genes: ACOT1 or BAAT or ACOT6
   MetaNetX MNXR158294

25. (11Z)-eicosenoyl-CoA hydrolase, EC 3.1.2.2
   (11Z)-eicosenoyl-CoA + H2O → cis-gondoic acid + CoA + H+  (cytosol)
   Genes: ACOT1 or BAAT or ACOT6
   KEGG R08186; MetaNetX MNXR103844

26. 9-eicosenoyl-CoA hydrolase, EC 3.1.2.2
   9-eicosenoyl-CoA + H2O → 9-eicosenoic acid + CoA + H+  (cytosol)
   Genes: ACOT1 or BAAT or ACOT6

27. (8Z,11Z)-eicosadienoyl-CoA hydrolase, EC 3.1.2.2
   (8Z,11Z)-eicosadienoyl-CoA + H2O → 8,11-eicosadienoic acid + CoA + H+  (cytosol)
   Genes: ACOT1 or BAAT or ACOT6

28. (5Z,8Z,11Z)-eicosatrienoyl-CoA hydrolase, EC 3.1.2.2
   (5Z,8Z,11Z)-eicosatrienoyl-CoA + H2O → CoA + H+ + mead acid  (cytosol)
   Genes: ACOT1 or BAAT or ACOT6

29. Heneicosanoyl-CoA hydrolase, EC 3.1.2.2
   H2O + heneicosanoyl-CoA → CoA + H+ + heneicosanoic acid  (cytosol)
   Genes: BAAT or ACOT6
   MetaNetX MNXR158307 Closed in the default model.

30. Docosanoyl-CoA hydrolase, EC 3.1.2.2
   docosanoyl-CoA + H2O → behenic acid + CoA + H+  (cytosol)
   Genes: BAAT or ACOT6
   Evidence: PMID 10092594, 9153233, 16103133, 16940157, 16103133, 16940157, 10578051, 16103133, 16940157, 16103133, 16940157, 16103133, 16940157, 16940157
   Rhea 40783; KEGG R08184; MetaNetX MNXR103463 Closed in the default model.

31. (13Z)-docosenoyl-CoA hydrolase, EC 3.1.2.2
   (13Z)-docosenoyl-CoA + H2O → cis-erucic acid + CoA + H+  (cytosol)
   Genes: BAAT or ACOT6
   KEGG R08187; MetaNetX MNXR103845 Closed in the default model.

32. (11Z)-docosenoyl-CoA hydrolase, EC 3.1.2.2
   (11Z)-docosenoyl-CoA + H2O → cis-cetoleic acid + CoA + H+  (cytosol)
   Genes: BAAT or THEM4
   MetaNetX MNXR158313

33. Tricosanoyl-CoA hydrolase, EC 3.1.2.2
   H2O + tricosanoyl-CoA → CoA + H+ + tricosanoic acid  (cytosol)
   Genes: BAAT or ACOT6
   MetaNetX MNXR158316 Closed in the default model.

34. Tetracosenoyl-CoA hydrolase, EC 3.1.2.2
   H2O + tetracosanoyl-CoA → CoA + H+ + lignocerate  (cytosol)
   Genes: BAAT or THEM4
   Evidence: PMID 10092594, 9153233, 16103133, 16940157, 16103133, 16940157, 10578051, 16103133, 16940157, 16103133, 16940157, 16103133, 16940157, 16940157
   Rhea 40787; KEGG R08185; MetaNetX MNXR188756

35. (15Z)-tetracosenoyl-CoA hydrolase, EC 3.1.2.2
   (15Z)-tetracosenoyl-CoA + H2O → CoA + H+ + nervonic acid  (cytosol)
   Genes: BAAT or ACOT6
   KEGG R08188; MetaNetX MNXR188796 Closed in the default model.

36. Hexacosanoyl-CoA hydrolase, EC 3.1.2.2
   H2O + hexacosanoyl-CoA → cerotic acid + CoA + H+  (cytosol)
   Genes: BAAT or ACOT6
   Rhea 40791; MetaNetX MNXR190050 Closed in the default model.

37. Hexacosenoyl-CoA hydrolase, EC 3.1.2.2
   H2O + hexacosenoyl-CoA → CoA + H+ + ximenic acid  (cytosol)
   Genes: BAAT or ACOT6
   MetaNetX MNXR158320 Closed in the default model.

38. Linolenoyl-CoA hydrolase, EC 3.1.2.2
   H2O + linolenoyl-CoA → CoA + H+ + linolenate  (cytosol)
   Genes: ACOT1 or ACOT7 or BAAT
   KEGG R08178; MetaNetX MNXR153478

39. (6Z,9Z,12Z,15Z)-octadecatetraenoyl-CoA hydrolase, EC 3.1.2.2
   (6Z,9Z,12Z,15Z)-octadecatetraenoyl-CoA + H2O → CoA + H+ + stearidonic acid  (cytosol)
   Genes: ACOT1 or ACOT7 or BAAT or THEM4
   MetaNetX MNXR158322

40. (8Z,11Z,14Z,17Z)-eicosatetraenoyl-CoA hydrolase, EC 3.1.2.2
   (8Z,11Z,14Z,17Z)-eicosatetraenoyl-CoA + H2O → CoA + H+ + omega-3-arachidonic acid  (cytosol)
   Genes: ACOT1 or BAAT or ACOT6
   MetaNetX MNXR158323

41. (5Z,8Z,11Z,14Z,17Z)-eicosapentaenoyl-CoA hydrolase, EC 3.1.2.2
   (5Z,8Z,11Z,14Z,17Z)-eicosapentaenoyl-CoA + H2O → CoA + EPA + H+  (cytosol)
   Genes: ACOT1 or BAAT or ACOT6
   Rhea 67712; KEGG R08179; MetaNetX MNXR191312

42. (7Z,10Z,13Z,16Z,19Z)-docosapentaenoyl-CoA hydrolase, EC 3.1.2.2
   (7Z,10Z,13Z,16Z,19Z)-docosapentaenoyl-CoA + H2O → CoA + DPA + H+  (cytosol)
   Genes: BAAT or ACOT6
   KEGG R08189; MetaNetX MNXR189201 Closed in the default model.

43. (9Z,12Z,15Z,18Z,21Z)-tetracosapentaenoyl-CoA hydrolase, EC 3.1.2.2
   (9Z,12Z,15Z,18Z,21Z)-tetracosapentaenoyl-CoA + H2O → (9Z,12Z,15Z,18Z,21Z)-TPA + CoA + H+  (cytosol)
   Genes: BAAT or ACOT6
   MetaNetX MNXR158327 Closed in the default model.

44. (6Z,9Z,12Z,15Z,18Z,21Z)-tetracosahexaenoyl-CoA hydrolase, EC 3.1.2.2
   (6Z,9Z,12Z,15Z,18Z,21Z)-tetracosahexaenoyl-CoA + H2O → (6Z,9Z,12Z,15Z,18Z,21Z)-THA + CoA + H+  (cytosol)
   Genes: BAAT or ACOT6 Closed in the default model.

45. (4Z,7Z,10Z,13Z,16Z,19Z)-docosahexaenoyl-CoA hydrolase, EC 3.1.2.2
   (4Z,7Z,10Z,13Z,16Z,19Z)-docosahexaenoyl-CoA + H2O → CoA + DHA + H+  (cytosol)
   Genes: BAAT or ACOT6
   Rhea 67700; KEGG R08180; MetaNetX MNXR111752 Closed in the default model.

46. (11Z,14Z,17Z)-eicosatrienoyl-CoA hydrolase, EC 3.1.2.2
   (11Z,14Z,17Z)-eicosatrienoyl-CoA + H2O → (11Z,14Z,17Z)-eicosatrienoic acid + CoA + H+  (cytosol)
   Genes: ACOT1 or ACOT7 or BAAT
   KEGG R08192; MetaNetX MNXR184460

47. 13,16,19-docosatrienoyl-CoA hydrolase, EC 3.1.2.2
   13,16,19-docosatrienoyl-CoA + H2O → 13,16,19-docosatrienoic acid + CoA + H+  (cytosol)
   Genes: BAAT or ACOT6
   MetaNetX MNXR158335 Closed in the default model.

48. 10,13,16,19-docosatetraenoyl-CoA hydrolase, EC 3.1.2.2
   10,13,16,19-docosatetraenoyl-CoA + H2O → 10,13,16,19-docosatetraenoic acid + CoA + H+  (cytosol)
   Genes: BAAT or ACOT6
   MetaNetX MNXR158338 Closed in the default model.

49. 12,15,18,21-tetracosatetraenoyl-CoA hydrolase, EC 3.1.2.2
   12,15,18,21-tetracosatetraenoyl-CoA + H2O → 12,15,18,21-tetracosatetraenoic acid + CoA + H+  (cytosol)
   Genes: BAAT or ACOT6
   MetaNetX MNXR158341 Closed in the default model.

50. Linoleoyl-CoA hydrolase, EC 3.1.2.2
   H2O + linoleoyl-CoA → CoA + H+ + linoleate  (cytosol)
   Genes: ACOT1 or ACOT7 or BAAT or ACOT13 or THEM4
   Rhea 40143; KEGG R08177; MetaNetX MNXR153474

51. Gamma-linolenoyl-CoA hydrolase, EC 3.1.2.2
   gamma-linolenoyl-CoA + H2O → CoA + gamma-linolenate + H+  (cytosol)
   Genes: ACOT1 or ACOT7 or BAAT or ACOT13 or THEM4
   KEGG R08181; MetaNetX MNXR190990

52. Dihomo-gamma-linolenoyl-CoA hydrolase, EC 3.1.2.2
   dihomo-gamma-linolenoyl-CoA + H2O → CoA + dihomo-gamma-linolenate + H+  (cytosol)
   Genes: ACOT1 or ACOT7 or BAAT or ACOT13 or THEM4
   KEGG R08182; MetaNetX MNXR189199

53. Arachidonyl-CoA hydrolase, EC 3.1.2.2
   arachidonoyl-CoA + H2O → arachidonate + CoA + H+  (cytosol)
   Genes: ACOT1 or ACOT7 or BAAT or ACOT13 or THEM4
   Rhea 40151; KEGG R08183; MetaNetX MNXR146771

54. (7Z,10Z,13Z,16Z)-docosatetraenoyl-CoA hydrolase, EC 3.1.2.2
   (7Z,10Z,13Z,16Z)-docosatetraenoyl-CoA + H2O → adrenic acid + CoA + H+  (cytosol)
   Genes: BAAT or ACOT6
   KEGG R08191; MetaNetX MNXR188720 Closed in the default model.

55. (9Z,12Z,15Z,18Z)-tetracosatetraenoyl-CoA hydrolase, EC 3.1.2.2
   (9Z,12Z,15Z,18Z)-tetracosatetraenoyl-CoA + H2O → (9Z,12Z,15Z,18Z)-TTA + CoA + H+  (cytosol)
   Genes: BAAT or ACOT6
   MetaNetX MNXR205066 Closed in the default model.

56. (6Z,9Z,12Z,15Z,18Z)-tetracosapentaenoyl-CoA hydrolase, EC 3.1.2.2
   (6Z,9Z,12Z,15Z,18Z)-tetracosapentaenoyl-CoA + H2O → (6Z,9Z,12Z,15Z,18Z)-TPA + CoA + H+  (cytosol)
   Genes: BAAT or ACOT6
   MetaNetX MNXR158346 Closed in the default model.

57. (4Z,7Z,10Z,13Z,16Z)-docosapentaenoyl-CoA hydrolase, EC 3.1.2.2
   (4Z,7Z,10Z,13Z,16Z)-docosapentaenoyl-CoA + H2O → (4Z,7Z,10Z,13Z,16Z)-DPA + CoA + H+  (cytosol)
   Genes: BAAT or THEM4
   MetaNetX MNXR158348

58. (11Z,14Z)-eicosadienoyl-CoA hydrolase, EC 3.1.2.2
   (11Z,14Z)-eicosadienoyl-CoA + H2O → (11Z,14Z)-eicosadienoic acid + CoA + H+  (cytosol)
   Genes: ACOT1 or BAAT or ACOT6
   KEGG R08190; MetaNetX MNXR111762

59. (13Z,16Z)-docosadienoyl-CoA hydrolase, EC 3.1.2.2
   (13Z,16Z)-docosadienoyl-CoA + H2O → (13Z,16Z)-docosadienoic acid + CoA + H+  (cytosol)
   Genes: BAAT or ACOT6
   KEGG R08273; MetaNetX MNXR189205 Closed in the default model.

60. 10,13,16-docosatrienoyl-CoA hydrolase, EC 3.1.2.2
   10,13,16-docosatrienoyl-CoA + H2O → (10Z,13Z,16Z)-docosatrienoic acid + CoA + H+  (cytosol)
   Genes: BAAT or THEM4

61. Propanoyl-CoA hydrolase (peroxisomal), EC 3.1.2.2
   H2O + propanoyl-CoA → CoA + H+ + propanoate  (peroxisome)
   Genes: ACOT8
   Evidence: PMID 11013297, 11013297
   Rhea 40104, 40103; MetaNetX MNXR188790

62. Acetyl-CoA hydrolase (peroxisomal), EC 3.1.2.27
   acetyl-CoA + H2O → acetate + CoA + H+  (peroxisome)
   Genes: ACOT8 or ACOT4
   Evidence: PMID 10092594, 16756494
   Rhea 20290, 20289; KEGG R00227; MetaNetX MNXR190549

63. Formyl-CoA hydrolase
   formyl-CoA + H2O → CoA + formate + H+  (peroxisome)
   Evidence: PMID 9166898
   Rhea 19742, 19741; KEGG R00521; MetaNetX MNXR99473

64. Formyl-CoA hydrolase
   formyl-CoA + H2O → CoA + formate + H+  (cytosol)
   Evidence: PMID 9166898
   Rhea 19742, 19741; KEGG R00521; MetaNetX MNXR99473

65. Butyryl-CoA hydrolase, EC 3.1.2.2
   butyryl-CoA + H2O → butyrate + CoA + H+  (cytosol)
   Genes: ACOT12
   Rhea 40112, 40111; MetaNetX MNXR127519 Closed in the default model.

66. Octanoyl-CoA hydrolase, EC 3.1.2.2
   H2O + octanoyl-CoA → CoA + H+ + octanoic acid  (cytosol)
   Genes: ACOT7
   Rhea 30144, 30143; MetaNetX MNXR190994

67. Decanoyl-CoA hydrolase, EC 3.1.2.2
   decanoyl-CoA + H2O → CoA + decanoic acid + H+  (cytosol)
   Genes: ACOT7
   Rhea 40060, 40059; MetaNetX MNXR190980

68. Undecanoyl-CoA hydrolase, EC 3.1.2.2
   H2O + undecanoyl-CoA → CoA + H+ + undecylic acid  (cytosol)
   Genes: ACOT7

Genes: ACOT7, ACOT1, BAAT, ACOT13, THEM4, ACOT6, ACOT8, ACOT4, ACOT12

Subsystem: Acyl-CoA hydrolysis